Thiamine metabolism in Campylobacter jejuni subsp jejuni 81116
Subsystem of AGORA2 Campylobacter jejuni subsp jejuni 81116, a genome-scale metabolic model of Campylobacter jejuni subsp jejuni 81116, version 2.01. It holds 10 reactions and 13 genes.

1. 4-amino-5-hydroxymethyl-2-methylpyrimidine synthetase (AHMMPS)
   5-amino-1-(5-phospho-D-ribosyl)imidazole + H2O => 4-Amino-5-hydroxymethyl-2-methylpyrimidine + glycolaldehyde + 0.5 O2 + phosphate  (cytosol)
   Genes: C8J_RS02215

2. hydroxymethylpyrimidine kinase (ATP) (HMPK1), EC 2.7.1.49
   4-Amino-5-hydroxymethyl-2-methylpyrimidine + ATP => 4-Amino-2-methyl-5-phosphomethylpyrimidine + ADP + H+  (cytosol)
   Genes: C8J_RS05310

3. phosphomethylpyrimidine kinase (PMPK), EC 2.7.4.7
   4-Amino-2-methyl-5-phosphomethylpyrimidine + ATP => 2-Methyl-4-amino-5-hydroxymethylpyrimidine diphosphate + ADP  (cytosol)
   Genes: 407148.6.1033_18.peg

4. thiamine-phosphate diphosphorylase (TMPPP), EC 2.5.1.3
   2-Methyl-4-amino-5-hydroxymethylpyrimidine diphosphate + 4-Methyl-5-(2-phosphoethyl)-thiazole + H+ => Diphosphate + Thiamin monophosphate  (cytosol)
   Genes: C8J_RS05305

5. thiamine-phosphate kinase (TMPK), EC 2.7.4.16
   ATP + Thiamin monophosphate => ADP + Thiamine diphosphate  (cytosol)
   Genes: C8J_RS07020 or WP_012006780.1

6. Thiamine-phosphate diphosphorylase (TMPPP_1)
   2-Methyl-4-amino-5-hydroxymethylpyrimidine diphosphate + 4-Methyl-5-[2-(phosphonooxy)ethyl]-1,3-thiazole-2-carboxylate + 2 H+ <=> CO2 + Diphosphate + Thiamin monophosphate  (cytosol)
   Genes: 407148.6.1032_5.peg

7. 4-amino-2-methyl-5-phosphomethylpyrimidine synthetase (AMPMS2)
   5-amino-1-(5-phospho-D-ribosyl)imidazole + H2O + NAD+ => 4-Amino-2-methyl-5-phosphomethylpyrimidine + 2 Formate + 3 H+ + NADH  (cytosol)

8. 4-amino-2-methyl-5-phosphomethylpyrimidine synthetase (AMPMS3)
   5-amino-1-(5-phospho-D-ribosyl)imidazole + S-Adenosyl-L-methionine => 4-Amino-2-methyl-5-phosphomethylpyrimidine + carbon monoxide + 5-Deoxyadenosine + Formate + 2 H+ + L-methionine  (cytosol)
   Genes: 407148.6.435_16.peg

9. Thiazole synthase (DXYTST)
   1-deoxy-D-xylulose 5-phosphate + Iminoglycine + Thiocarboxy-[ThiS protein] <=> 2-[(2R,5Z)-2-Carboxy-4-methylthiazol-5(2H)-ylidene]ethyl phosphate + 2 H2O + H+ + [ThiS protein]  (cytosol)
   Genes: 407148.6.992.peg

10. thiazole phosphate synthesis (THZPSN)
   ATP + L-cysteine + 1-deoxy-D-xylulose 5-phosphate + L-tyrosine => 4-Hydroxy-benzyl alcohol + 4-Methyl-5-(2-phosphoethyl)-thiazole + L-alanine + AMP + CO2 + H2O + H+ + Diphosphate  (cytosol)
   Genes: unknown gene and C8J_RS01135 and C8J_RS05115 and C8J_RS05110 and unknown gene and C8J_RS05120